One subsystem of Path2Models BMID000000141782, a genome-scale metabolic model of Methanoculleus marisnigri (strain ATCC 35101 / DSM 1498 / JR1): 9 reactions and 26 genes.
The model assigns no subsystems; reactions are grouped by the KEGG pathway of their KEGG reaction, so a group may be only a fragment of its pathway. Arrows are two-way because the pipeline did not curate directions.

1. acetyl-CoA:acetoacetyl-CoA C-acetyltransferase (thioester-hydrolysing, carboxymethyl-forming), EC 2.3.3.10, 4.1.3.5
   H(+) + CoA + (3S)-3-hydroxy-3-methylglutaryl-CoA(5-) <=> acetoacetyl-CoA(4-) + H2O + acetyl-CoA(4-)  (intracellular)
   Genes: MEMAR_RS11650 [Memar_2361]

2. Acetyl-CoA:acetyl-CoA C-acetyltransferase, EC 2.3.1.16, 2.3.1.9
   CoA + acetoacetyl-CoA(4-) <=> 2 acetyl-CoA(4-)  (intracellular)
   Genes: MEMAR_RS11655 [Memar_2362]

3. pyruvate:ferredoxin 2-oxidoreductase (CoA-acetylating), EC 1.2.7.-, 1.2.7.1
   H(+) + CO(2) + reduced ferredoxin + acetyl-CoA(4-) <=> CoA + oxidized ferredoxin + pyruvate  (intracellular)
   Genes: MEMAR_RS03450 [Memar_0707] or MEMAR_RS03455 [Memar_0708] or MEMAR_RS03460 [Memar_0709] or MEMAR_RS03465 [Memar_0710] or MEMAR_RS11440 [Memar_2318] or MEMAR_RS11445 [Memar_2319] or MEMAR_RS11450 [Memar_2320] or MEMAR_RS11455 [Memar_2321] or MEMAR_RS02380 [Memar_0490] or MetaCyc_GH7L_722_MONOMER or MetaCyc_GH7L_821_MONOMER or MetaCyc_GH7L_858_MONOMER or MetaCyc_GH7L_2080_MONOMER or MetaCyc_GH7L_2373_MONOMER or MetaCyc_GH7L_2374_MONOMER or MetaCyc_GH7L_721_MONOMER

4. pyruvate:pyruvate acetaldehydetransferase (decarboxylating), EC 2.2.1.6, 4.1.3.18
   H(+) + 2 pyruvate <=> CO(2) + 2-acetyllactate  (intracellular)
   Genes: ilvB [Memar_1070] or ilvN [Memar_1071] or MetaCyc_GH7L_1090_MONOMER or MetaCyc_GH7L_1089_MONOMER

5. 2-Acetolactate carboxy-lyase, EC 4.1.1.5
   H(+) + 2-acetyllactate <=> CO(2) + (R)-acetoin  (intracellular)
   Genes: budA [Memar_0825] or MetaCyc_GH7L_841_MONOMER

6. Acetyl-CoA:formate C-acetyltransferase, EC 1.97.1.4, 2.3.1.54
   CoA + pyruvate <=> acetyl-CoA(4-) + formate  (intracellular)
   Genes: MEMAR_RS02380 [Memar_0490] or MEMAR_RS03450 [Memar_0707] or MEMAR_RS03455 [Memar_0708] or MEMAR_RS03460 [Memar_0709] or MEMAR_RS03465 [Memar_0710] or MEMAR_RS11440 [Memar_2318] or MEMAR_RS11445 [Memar_2319] or MEMAR_RS11450 [Memar_2320] or MEMAR_RS11455 [Memar_2321]

7. Butanoyl-CoA:acetate CoA-transferase, EC 2.8.3.8
   acetyl-CoA(4-) + butyrate <=> butanoyl-CoA + acetate  (intracellular)

8. Succinate:ubiquinone oxidoreductase, EC 1.3.5.1
   succinate(2-) + Ubiquinone <=> Ubiquinol + fumarate(2-)  (intracellular)
   Genes: tfrB [Memar_0220] or tfrA [Memar_0221]

9. (3R)-3-Hydroxybutanoyl-CoA hydro-lyase, EC 1.1.1.36, 4.2.1.55
   H2O + crotonoyl-CoA(4-) <=> (R)-3-hydroxybutanoyl-CoA(4-)  (intracellular)

Genes: MEMAR_RS03450, MEMAR_RS03455, MEMAR_RS03460, MEMAR_RS03465, MEMAR_RS11440, MEMAR_RS11445, MEMAR_RS11450, MEMAR_RS11455, MEMAR_RS02380, MetaCyc_GH7L_722_MONOMER, MetaCyc_GH7L_821_MONOMER, MetaCyc_GH7L_858_MONOMER, MetaCyc_GH7L_2080_MONOMER, MetaCyc_GH7L_2373_MONOMER, MetaCyc_GH7L_2374_MONOMER, MetaCyc_GH7L_721_MONOMER, MEMAR_RS11655, MEMAR_RS11650, ilvB, ilvN, MetaCyc_GH7L_1090_MONOMER, MetaCyc_GH7L_1089_MONOMER, budA, MetaCyc_GH7L_841_MONOMER, tfrB, tfrA

Subsystem: Butanoate metabolism